Pathway: Cyanoamino acid metabolism - Nostoc sp. ATCC 53789
KEGG pathway nost00460
Organism: Nostoc sp. ATCC 53789 (Prokaryotes > Bacteria > Cyanobacteriota > Nostoc)
Projected from a reference pathway through KEGG orthologs, so not all of it need apply to this organism.
Class: Metabolism > Metabolism of other amino acids

## Reactions
- L-Asparagine => L-Aspartate. L-Asparagine + H2O <=> L-Aspartate + Ammonia (R00485, EC 3.5.1.1). Catalysed by L-asparaginase: GJB62_20950; L-asparaginase / beta-aspartyl-peptidase: GJB62_15065, GJB62_26560.
- 3-Cyano-L-alanine => gamma-Glutamyl-beta-cyanoalanine. 3-Cyano-L-alanine + L-Glutamate <=> gamma-Glutamyl-beta-cyanoalanine + H2O (R03970, EC 2.3.2.2). Catalysed by gamma-glutamyltranspeptidase / glutathione hydrolase: ggt (GJB62_23755).
- 3-Aminopropiononitrile => gamma-Glutamyl-beta-aminopropiononitrile. 3-Aminopropiononitrile + L-Glutamate <=> gamma-Glutamyl-beta-aminopropiononitrile + H2O (R03971, EC 2.3.2.2). Catalysed by gamma-glutamyltranspeptidase / glutathione hydrolase: ggt.
- Glycine <=> L-Serine. 5,10-Methylenetetrahydrofolate + Glycine + H2O <=> Tetrahydrofolate + L-Serine (R00945, EC 2.1.2.1). Catalysed by glycine hydroxymethyltransferase: GJB62_22410.
